Phospholipid Biosynthesis CL(15:0cycw5/16:1(9Z)/18:1(9Z)/18:1(9Z)) (SMP0649867)

Organism: Pseudomonas aeruginosa
Category: Metabolite Pathway / Metabolic
Propagated by homology from SMP0001154

Summary
Phospholipids are membrane components in E. coli. The major phospholipids of E. coli are phosphatidylethanolamine, phosphatidylglycerol, and cardiolipin. All phospholipids contain sn-glycerol-3-phosphate esterified with fatty acids at the sn-1 and sn-2 positions. The reaction starts from a glycerone phosphate (dihydroxyacetone phosphate) produced in glycolysis. The glycerone phosphate is transformed into an sn-glycerol 3-phosphate (glycerol 3 phosphate) by NADPH-driven glycerol-3-phosphate dehydrogenase. sn-Glycerol 3-phosphate is transformed to a 1-acyl-sn-glycerol 3-phosphate (lysophosphatidic acid). This can be achieved by an sn-glycerol-3-phosphate acyltransferase that interacts either with a long-chain acyl-CoA or with an acyl-[acp]. The 1-acyl-sn-glycerol 3-phosphate is transformed into a 1,2-diacyl-sn-glycerol 3-phosphate (phosphatidic acid) through a 1-acylglycerol-3-phosphate O-acyltransferase. This compound is then converted into a CPD-diacylglycerol through a CTP phosphatidate cytididyltransferase. CPD-diacylglycerol can be transformed either into an L-1-phosphatidylserine or an L-1-phosphatidylglycerol-phosphate through a phosphatidylserine synthase or a phosphatidylglycerophosphate synthase, respectively. The L-1-phosphatidylserine transforms into L-1-phosphatidylethanolamine through a phosphatidylserine decarboxylase. On the other hand, L-1-phosphatidylglycerol-phosphate gets transformed into an L-1-phosphatidyl-glycerol through a phosphatidylglycerophosphatase. These 2 products combine to produce a cardiolipin and an ethanolamine. The L-1 phosphatidyl-glycerol can also interact with cardiolipin synthase resulting in a glycerol and a cardiolipin.